Heme synthesis in Pseudomonas aeruginosa PAO1
Subsystem of Integrated_model_2008_MOPS_acetate_lb1000_GPR_C0605_bio080 (medeirosfilho1/Integration-paeruginosa), a genome-scale metabolic model of Pseudomonas aeruginosa PAO1. It holds 9 reactions.
The model file names no subsystems; reactions are grouped by the subsystem or pathway that their identifiers have in BiGG, VMH, KEGG or MetaCyc, so a group may be only a fragment of its pathway.

1. G1SATi
   L-Glutamate 1-semialdehyde -> 5-Amino-4-oxopentanoate  (cytosol)

2. G1SATi
   L-Glutamate 1-semialdehyde -> 5-Amino-4-oxopentanoate  (cytosol)

3. G1SATi
   L-Glutamate 1-semialdehyde -> 5-Amino-4-oxopentanoate  (cytosol)

4. P3Bs_f
   2 H+ + NADH + O2 + Precorrin 3 A -> H2O + NAD+ + Precorrin 3B  (cytosol)

5. P3Bs_b
   H2O + NAD+ + Precorrin 3B -> 2 H+ + NADH + O2 + Precorrin 3 A  (cytosol)

6. P3Bs_f
   2 H+ + NADH + O2 + Precorrin 3 A -> H2O + NAD+ + Precorrin 3B  (cytosol)

7. P3Bs_b
   H2O + NAD+ + Precorrin 3B -> 2 H+ + NADH + O2 + Precorrin 3 A  (cytosol)

8. P3Bs_f
   2 H+ + NADH + O2 + Precorrin 3 A -> H2O + NAD+ + Precorrin 3B  (cytosol)

9. P3Bs_b
   H2O + NAD+ + Precorrin 3B -> 2 H+ + NADH + O2 + Precorrin 3 A  (cytosol)